One subsystem of E. coli iJR904 (bioasp/meneco-pp), a genome-scale metabolic model of an organism or community that the file does not name: 14 reactions.
The model file names no subsystems; reactions are grouped by the subsystem or pathway that their identifiers have in BiGG, VMH, KEGG or MetaCyc, so a group may be only a fragment of its pathway.

1. 4-(2-Aminoethyl)-1,2-benzenediol:oxygen oxidoreductase(deaminating)(flavin-containing), EC 1.4.3.21, 1.4.3.4, 1.4.9.2
   Dopamine + H2O + O2 → Hydrogen peroxide + 3,4-Dihydroxyphenylacetaldehyde + Ammonium  (periplasm)

2. Allantoinase, EC 3.5.2.5
   Allantoin + H2O → H+ + Allantoate  (cytosol)

3. Cyanate aminohydrolase, EC 4.2.1.104
   Cyanate + 3 H+ + Bicarbonate → 2 CO2 + Ammonium  (cytosol)

4. NADH:flavorubredoxin oxidoreductase, EC 1.7.1.14
   H+ + NADH + 2 Nitric oxide → H2O + NAD+ + Nitrous oxide  (cytosol)

5. Nitrate reductase (Ubiquinol-8)
   Nitrate [periplasm] + Ubiquinol-8 [cytosol] → Nitrite [periplasm] + Ubiquinone-8 [cytosol] + H2O [periplasm]

6. Nitrite Reductase (Ubiquinole-8, periplasm)
   2 H+ [periplasm] + Nitrite [periplasm] + 3 Ubiquinol-8 [cytosol] → Ammonium [periplasm] + 3 Ubiquinone-8 [cytosol] + 2 H2O [periplasm]

7. Nitrite Reductase (Menaquinole-8, periplasm)
   2 H+ [periplasm] + 3 Menaquinol 8 [cytosol] + Nitrite [periplasm] → 3 Menaquinone 8 [cytosol] + Ammonium [periplasm] + 2 H2O [periplasm]

8. Nitrate reductase (Menaquinol-8) (periplasm), EC 1.7.99.4
   Menaquinol 8 [cytosol] + Nitrate [periplasm] → Menaquinone 8 [cytosol] + Nitrite [periplasm] + H2O [periplasm]

9. Nitric oxide dioxygenase, EC 1.14.12.17
   NADH + 2 Nitric oxide + 2 O2 → H+ + 2 Nitrate + NAD+  (cytosol)

10. Nitric oxide dioxygenase, EC 1.14.12.17
   NADPH + 2 Nitric oxide + 2 O2 → NADP+ + H+ + 2 Nitrate  (cytosol)

11. Oxamate transcarbamoylase, EC 2.1.3.5
   Oxalureate + Phosphate → Carbamoyl phosphate + Oxamate  (cytosol)

12. Phenethylamine oxidase, EC 1.4.3.21, 1.4.3.22, 1.4.3.4
   H2O + O2 + Phenethylamine → Phenylacetaldehyde + Hydrogen peroxide + Ammonium  (periplasm)

13. Tyramine:oxygen oxidoreductase(deaminating)(flavin-containing) (periplasm), EC 1.4.3.21, 1.4.3.22, 1.4.3.4
   H2O + O2 + Tyramine → 4-Hydroxyphenylacetaldehyde + Hydrogen peroxide + Ammonium  (periplasm)

14. Ureidoglycolate hydrolase, EC 3.5.1.116, 3.5.3.19
   H2O + 2 H+ + (-)-Ureidoglycolate → CO2 + 2 Ammonium + Glyoxylate  (cytosol)

Subsystem: Nitrogen metabolism